# Cardiolipin Biosynthesis CL(8:0/11:0/13:0/19:0) (SMP0304406)

Organism: Mus musculus
Category: Metabolite Pathway / Metabolic

## Summary
Cardiolipin (CL) is an important component of the inner mitochondrial membrane where it constitutes about 20% of the total lipid composition. It is essential for the optimal function of numerous enzymes that are involved in mitochondrial energy metabolism (Wikipedia). Cardiolipin biosynthesis occurs mainly in the mitochondria, but there also exists an alternative synthesis route for CDP-diacylglycerol that takes place in the endoplasmic reticulum. This second route may supplement this pathway. All membrane-localized enzymes are coloured dark green in the image. First, dihydroxyacetone phosphate (or glycerone phosphate) from glycolysis is used by the cytosolic enzyme glycerol-3-phosphate dehydrogenase [NAD(+)] to synthesize sn-glycerol 3-phosphate. Second, the mitochondrial outer membrane enzyme glycerol-3-phosphate acyltransferase esterifies an acyl-group to the sn-1 position of sn-glycerol 3-phosphate to form 1-acyl-sn-glycerol 3-phosphate (lysophosphatidic acid or LPA). Third, the enzyme 1-acyl-sn-glycerol-3-phosphate acyltransferase converts LPA into phosphatidic acid (PA or 1,2-diacyl-sn-glycerol 3-phosphate) by esterifying an acyl-group to the sn-2 position of the glycerol backbone. PA is then transferred to the inner mitochondrial membrane to continue cardiolipin synthesis. Fourth, magnesium-dependent phosphatidate cytidylyltransferase catalyzes the conversion of PA into CDP-diacylglycerol. Fifth, CDP-diacylglycerol--glycerol-3-phosphate 3-phosphatidyltransferase synthesizes phosphatidylglycerophosphate (PGP). Sixth, phosphatidylglycerophosphatase and protein-tyrosine phosphatase dephosphorylates PGP to form phosphatidylglycerol (PG). Last, cardiolipin synthase catalyzes the synthesis of cardiolipin by transferring a phosphatidyl group from a second CDP-diacylglycerol to PG. It requires a divalent metal cation cofactor.

## References
PMID 3027100, PMID 3755721, PMID 3015943, PMID 1721057, PMID 16682971, PMID 16141072